674529.0 (lanl/friendlyNets): Reactions with no subsystem (part 1 of 2)
Organism: Bacteroides faecis
232 reactions and 217 genes.

1. FACOAL160(ISO) (rxn05250_c0), EC 6.2.1.3
   fa6 + ATP + CoA => AMP + fa6coa + PPi  (cytosol)
   Genes: WP_109114851.1 or K6V30_RS02875 or WP_109115281.1 or K6V30_RS06240 or K6V30_RS15455

2. [Acyl-carrier-protein] acetyltransferase (rxn05457_c0)
   Myristoyl-ACP + CoA <=> Myristoyl-CoA + ACP  (cytosol)
   Genes: fabD

3. stearyl-ACP:[acyl-carrier-protein] transferase (rxn05459_c0), EC 2.3.1.3
   Octodecanoyl-ACP + CoA + H+ <=> strcoa + ACP  (cytosol)
   Genes: fabD or WP_010539303.1

4. acyl-[acyl-carrier-protein] synthetase  (n-C16:1) (rxn08017_c0), EC 6.2.1.20
   hexadecenoate + ATP + ACP => Hexadecenoyl-ACP + PPi + AMP + 2 H+  (cytosol)
   Genes: K6V30_RS05430

5. laurate-[acyl-carrier-protein] ligase (rxn08020_c0), EC 6.2.1.20
   ATP + ddca + ACP => PPi + AMP + H+ + Dodecanoyl-ACP  (cytosol)
   Genes: K6V30_RS05430

6. glycerol-3-phosphate acyltransferase (C12:0) (rxn08546_c0), EC 2.3.1.15
   Glycerol-3-phosphate + Dodecanoyl-ACP => 1-dodecanoyl-sn-glycerol 3-phosphate + ACP  (cytosol)
   Genes: K6V30_RS05430

7. acyl-[acyl-carrier-protein] synthetase  (n-C14:1) (rxn08015_c0), EC 6.2.1.20
   tetradecenoate + ATP + ACP => PPi + AMP + 2 H+ + Tetradecenoyl-ACP  (cytosol)
   Genes: K6V30_RS05430

8. glycerol-3-phosphate acyltransferase (C14:1) (rxn08548_c0), EC 2.3.1.15
   Tetradecenoyl-ACP + 2 H+ + Glycerol-3-phosphate => 1-tetradec-7-enoyl-sn-glycerol 3-phosphate + ACP  (cytosol)
   Genes: K6V30_RS05430

9. biomass (bio1)
   0.00280616 Heme + 0.00280616 Siroheme + 0.0250106 core oligosaccharide lipid A + 0.00280616 Ca2+ + 0.0311453 Stearoylcardiolipin (B. subtilis) + 0.00280616 Calomide + 0.00280616 Tetrahydrofolate + 0.00280616 Ubiquinone-8 + 0.00280616 Fe2+ + 0.0250106 Peptidoglycan polymer (n subunits) + 0.00280616 Menaquinone 8 + 0.00280616 Riboflavin + 0.00280616 NAD + 40.1102 ATP + 0.219088 L-Glutamate + 0.0908319 UTP + 0.00280616 FMN + 0.00280616 Spermidine + 0.00280616 CoA + 0.0311453 phosphatidylethanolamine dioctadecanoyl + 0.0311453 Phosphatidylglycerol dioctadecanoyl + 0.00280616 Sulfate + 0.427934 L-Alanine + DNA replication + 0.00280616 Mn2+ + 0.00280616 Zn2+ + 0.211073 L-Threonine + 0.00280616 10-Formyltetrahydrofolate + 0.00280616 Pyridoxal phosphate + 0.00280616 BIOT + 0.00280616 ACP + 0.246697 L-Arginine + 0.00280616 S-Adenosyl-L-methionine + 0.0157642 TTP + Protein biosynthesis + 0.135407 GTP + 0.375389 L-Leucine + 0.00280616 GSH + 0.00280616 Co2+ + 0.00280616 Cu2+ + 0.200831 L-Aspartate + 0.184355 L-Proline + 0.0841036 CTP + 0.00280616 2-Demethylmenaquinone 8 + 0.241799 L-Isoleucine + 0.219088 L-Glutamine + 0.00280616 NADP + 0.00280616 5-Methyltetrahydrofolate + 0.50987 Glycine + 0.154519 L-Phenylalanine + RNA transcription + 0.00280616 Putrescine + 0.0162769 dCTP + 0.200831 L-Asparagine + 0.127801 L-Methionine + 0.00280616 UDP-N-acetylglucosamine + 0.0157642 dATP + 0.00280616 Cl- + 0.352233 L-Valine + 0.0250106 Bactoprenyl diphosphate + 0.120677 L-Tyrosine + 0.0472019 L-Tryptophan + 0.0162769 dGTP + 0.00280616 fe3 + 0.0761465 L-Cysteine + 0.00280616 TPP + 0.0792636 L-Histidine + 35.5403 H2O + 0.00280616 FAD + 0.179456 L-Serine + 0.00280616 K+ + 0.285438 L-Lysine + 0.00280616 Mg => 0.00280616 apo-ACP + Biomass + 0.00280616 Dimethylbenzimidazole + 40 ADP + 40 H+ + 0.4846 PPi + 39.9972 Phosphate + 0.0250106 Peptidoglycan polymer (n-1 subunits) + 0.00280616 Cobinamide  (cytosol)

10. Peptidoglycan subunit synthesis (rxn10199_c0)
   Peptidoglycan polymer (n-1 subunits) + Undecaprenyl-diphospho-N-acetylmuramoyl--N-acetylglucosamine-L-ala-D-glu-meso-2-6-diaminopimeloyl-D-ala-D-ala <=> Bactoprenyl diphosphate + Peptidoglycan polymer (n subunits)  (cytosol)
   Genes: WP_109116078.1 or WP_109115157.1

11. DNA replication (rxn13783_c0)
   => DNA replication  (cytosol)
   Genes: WP_022301368.1 or WP_109115754.1 or (topA and dnaA and WP_109115718.1 and (WP_010538748.1 or WP_087420368.1) and (WP_070750934.1 or WP_008768549.1 or WP_109115696.1) and gyrB and WP_021936435.1 and (WP_109116144.1 or WP_032846293.1) and priA and WP_109116269.1 and WP_010538010.1 and (WP_022302136.1 or dnaN) and K6V30_RS07580 and WP_109116114.1)

12. isohexadecanoyl-Phosphatidylglycerophosphate phosphohydrolase (rxn10270_c0), EC 3.1.3.27
   Diisohexadecanoylphosphatidylglycerophosphate + H2O => Diisohexadecanoylphosphatidylglycerol + Phosphate + H+  (cytosol)
   Genes: K6V30_RS21135

13. aminopeptidase (rxn12637_c0), EC 3.4.13.18
   gly-asp-L + H2O <=> Glycine + L-Aspartate  (cytosol)
   Genes: WP_008762048.1 or WP_010538313.1

14. Gly-Phe aminopeptidase (rxn12846_c0), EC 3.4.11.2
   Gly-Phe + H2O <=> L-Phenylalanine + Glycine  (cytosol)
   Genes: WP_008762048.1 or WP_010538313.1

15. aminopeptidase (rxn12641_c0), EC 3.4.13.18
   L-alanylglycine + H2O <=> L-Alanine + Glycine  (cytosol)
   Genes: WP_008762048.1 or WP_010538313.1

16. Gly-Try aminopeptidase (rxn12847_c0), EC 3.4.11.2
   Gly-Tyr + H2O <=> L-Tyrosine + Glycine  (cytosol)
   Genes: WP_008762048.1 or WP_010538313.1

17. aminopeptidase (rxn12646_c0), EC 3.4.13.18
   Gly-Gln + H2O <=> Glycine + L-Glutamine  (cytosol)
   Genes: WP_008762048.1 or WP_010538313.1

18. Gly-Cys aminopeptidase (rxn12844_c0), EC 3.4.11.2
   Gly-Cys + H2O <=> Glycine + L-Cysteine  (cytosol)
   Genes: WP_008762048.1 or WP_010538313.1

19. methionyl aminopeptidase (rxn12634_c0)
   gly-glu-L + H2O <=> L-Glutamate + Glycine  (cytosol)
   Genes: WP_008762048.1 or WP_010538313.1

20. 10-Formyltetrahydrofolate:L-glutamate ligase (ADP-forming) (rxn01210_c0), EC 6.3.2.12, 6.3.2.17
   10-Formyltetrahydrofolate + ATP + L-Glutamate => 10-Formyl-THF-L-glutamate + ADP + Phosphate + H+  (cytosol)
   Genes: K6V30_RS19845 and K6V30_RS19845

21. methionyl aminopeptidase (rxn12640_c0)
   ala-L-glu-L + H2O <=> L-Glutamate + L-Alanine  (cytosol)
   Genes: WP_008762048.1 or WP_010538313.1

22. methionyl aminopeptidase (rxn12644_c0)
   ala-L-Thr-L + H2O <=> L-Threonine + L-Alanine  (cytosol)
   Genes: WP_008762048.1 or WP_010538313.1

23. aminopeptidase (rxn12639_c0), EC 3.4.13.18
   Ala-Gln + H2O <=> L-Alanine + L-Glutamine  (cytosol)
   Genes: WP_008762048.1 or WP_010538313.1

24. aminopeptidase (rxn12633_c0), EC 3.4.13.18
   ala-L-asp-L + H2O <=> L-Alanine + L-Aspartate  (cytosol)
   Genes: WP_008762048.1 or WP_010538313.1

25. aminopeptidase (rxn12642_c0), EC 3.4.13.18
   Ala-His + H2O <=> L-Alanine + L-Histidine  (cytosol)
   Genes: WP_008762048.1 or WP_010538313.1

26. methionyl aminopeptidase (rxn12636_c0)
   met-L-ala-L + H2O + H+ <=> L-Alanine + L-Methionine  (cytosol)
   Genes: WP_008762048.1 or WP_010538313.1

27. UDP-N-acetylmuramate-alanine ligase (rxn11251_c0)
   ATP + L-Alanine + UDP-MurNAc => H2O + ADP + Phosphate + UDP-N-acetylmuramoyl-L-alanine  (cytosol)

28. L-methionine:thioredoxin-disulfide S-oxidoreductase [L-methionine (R)-S-oxide-forming] (rxn07439_c0), EC 1.8.4.14
   H2O + L-Methionine + trdox <=> L-Methionine (R)-S-oxide + trdrd  (cytosol)
   Genes: WP_109114954.1

29. O3-acetyl-L-serine:thiosulfate 2-amino-2-carboxyethyltransferase (reducing, L-cysteine-forming) (rxn05733_c0), EC 2.5.1.47, 2.5.1.49
   H2S2O3 + O-Acetyl-L-serine + trdrd => Acetate + Sulfite + H+ + L-Cysteine + trdox  (cytosol)
   Genes: WP_109115539.1 or cysK

30. peptide-methionine:thioredoxin-disulfide S-oxidoreductase (rxn07438_c0), EC 1.8.4.12
   Peptide-L-methionine + H2O + trdox <=> Peptide-L-methionine (R)-S-oxide + trdrd  (cytosol)
   Genes: msrB

31. hydrogen peroxide reductase (thioredoxin) (rxn09296_c0), EC 1.11.1.-
   H2O2 + trdrd => 2 H2O + trdox  (cytosol)
   Genes: WP_010537257.1

32. aminopeptidase (rxn12635_c0), EC 3.4.13.18
   Gly-Met + H2O <=> Glycine + L-Methionine  (cytosol)
   Genes: WP_008762048.1 or WP_010538313.1

33. Gly-Leu aminopeptidase (rxn12845_c0), EC 3.4.11.2
   Gly-Leu + H2O <=> Glycine + L-Leucine  (cytosol)
   Genes: WP_008762048.1 or WP_010538313.1

34. methionyl aminopeptidase (rxn12645_c0)
   gly-asn-L + H2O <=> Glycine + L-Asparagine  (cytosol)
   Genes: WP_008762048.1 or WP_010538313.1

35. Sulfate adenyltransferase (rxn09240_c0)
   GTP + Sulfate + H2O + ATP => GDP + APS + Phosphate + PPi + H+  (cytosol)
   Genes: cysN and cysD

36. O-Succinylbenzoyl-CoA 1,4-dihydroxy-2-naphthoate-lyase (rxn02898_c0), EC 4.1.3.36
   Succinylbenzoyl-CoA => CoA + 1-4-Dihydroxy-2-naphthoate  (cytosol)
   Genes: menB

37. 1-tetradecanoyl-sn-glycerol 3-phosphate O-acyltransferase (n-C14:0) (rxn08084_c0), EC 2.3.1.51
   1-tetradecanoyl-sn-glycerol 3-phosphate + H+ + Myristoyl-ACP => 1,2-ditetradecanoyl-sn-glycerol 3-phosphate + ACP  (cytosol)
   Genes: K6V30_RS14195

38. CDP-diacylglycerol synthetase (n-C14:0) (rxn08307_c0), EC 2.7.7.41
   CTP + 1,2-ditetradecanoyl-sn-glycerol 3-phosphate => PPi + H+ + CDP-1,2-ditetradecanoylglycerol  (cytosol)
   Genes: K6V30_RS08600

39. Phosphatidylserine syntase (n-C14:0) (rxn09206_c0), EC 2.7.8.8
   CDP-1,2-ditetradecanoylglycerol + L-Serine => phosphatidylserine ditetradecanoyl + CMP + 2 H+  (cytosol)
   Genes: pssA

40. Phosphatidylserine decarboxylase (n-C14:0) (rxn09198_c0), EC 4.1.1.65
   2 H+ + phosphatidylserine ditetradecanoyl => phosphatidylethanolamine ditetradecanoyl + CO2  (cytosol)
   Genes: K6V30_RS00765

41. isohexadecanoyl-phosphatidate cytidylyltransferase (rxn10225_c0), EC 2.7.7.41
   1,2-diisohexadecanoyl-sn-glycerol 3-phosphate + CTP => PPi + H+ + CDP-1,2-diisohexadecanoylglycerol  (cytosol)
   Genes: K6V30_RS08600

42. isohexadecanoyl-CDPdiacylglycerol-serine O-phosphatidyltransferase (rxn10231_c0), EC 2.7.8.8
   CDP-1,2-diisohexadecanoylglycerol + L-Serine => Diisohexadecanoylphosphatidylserine + CMP + 2 H+  (cytosol)
   Genes: pssA

43. isohexadecanoyl-phosphatidylserine decarboxylase (rxn10237_c0), EC 4.1.1.65
   2 H+ + Diisohexadecanoylphosphatidylserine => Diisohexadecanoylphosphatidylethanolamine + CO2  (cytosol)
   Genes: K6V30_RS00765

44. Lactose galactohydrolase (rxn00816_c0), EC 3.2.1.108, 3.2.1.23
   LACT + H2O <=> Galactose + D-Glucose  (cytosol)
   Genes: K6V30_RS09265 or WP_162533358.1 or K6V30_RS23925 or WP_109114838.1 or WP_070750791.1 or WP_234076364.1 or WP_162533348.1 or WP_109116112.1 or WP_162533247.1 or WP_109114710.1 or K6V30_RS05105 or WP_022302521.1 or K6V30_RS09255 or K6V30_RS09795 or galB or WP_109115813.1 or K6V30_RS09285 or WP_109115853.1 or K6V30_RS17150 or WP_109114846.1

45. Maltodextrin glucosidase (maltopentaose) (rxn08934_c0)
   Maltopentaose + H2O <=> Maltotetraose + D-Glucose  (cytosol)
   Genes: WP_109115802.1 or K6V30_RS04485 or WP_010536746.1

46. Maltodextrin glucosidase (maltohexaose) (rxn08935_c0)
   H2O + Maltohexaose <=> D-Glucose + Maltopentaose  (cytosol)
   Genes: WP_109115802.1 or K6V30_RS04485 or WP_010536746.1

47. D-glucose aldose-ketose-isomerase (rxn00223_c0), EC 5.3.1.5
   D-Glucose <=> D-Fructose  (cytosol)
   Genes: xylA

48. ATP:D-fructose 6-phosphotransferase (rxn00547_c0), EC 2.7.1.1, 2.7.1.4
   D-Fructose + ATP => ADP + H+ + D-fructose-6-phosphate  (cytosol)
   Genes: K6V30_RS22350 or WP_109115682.1

49. D-mannose-6-phosphate aldose-ketose-isomerase (rxn00559_c0), EC 5.3.1.8
   D-mannose-6-phosphate <=> D-fructose-6-phosphate  (cytosol)
   Genes: K6V30_RS14815

50. D-glucose-6-phosphate aldose-ketose-isomerase (rxn00558_c0), EC 5.3.1.9
   D-glucose-6-phosphate <=> D-fructose-6-phosphate  (cytosol)
   Genes: K6V30_RS25080

51. Amylomaltase (maltohexaose) (rxn08129_c0), EC 2.4.1.25
   Maltose + Maltohexaose <=> Maltoheptaose + D-Glucose  (cytosol)
   Genes: WP_109115278.1

52. Maltodextrin phosphorylase (maltopentaose) (rxn08941_c0)
   Phosphate + Maltopentaose <=> Glucose-1-phosphate + Maltotetraose  (cytosol)
   Genes: K6V30_RS19620

53. 1,4-alpha-glucan-branching enzyme (rxn05740_c0)
   Glycogen + Phosphate <=> glycogen(n-1) + Glucose-1-phosphate  (cytosol)
   Genes: K6V30_RS19620

54. Maltodextrin phosphorylase (maltohexaose) (rxn08942_c0)
   Phosphate + Maltohexaose <=> Glucose-1-phosphate + Maltopentaose  (cytosol)
   Genes: K6V30_RS19620

55. CDP-diacylglycerol synthetase (n-C14:1) (rxn08308_c0), EC 2.7.7.41
   1,2-ditetradec-7-enoyl-sn-glycerol 3-phosphate + CTP => CDP-1,2-ditetradec-7-enoylglycerol + PPi + H+  (cytosol)
   Genes: K6V30_RS08600

56. Phosphatidylserine syntase (n-C14:1) (rxn09207_c0), EC 2.7.8.8
   L-Serine + CDP-1,2-ditetradec-7-enoylglycerol => CMP + 2 H+ + phosphatidylserine ditetradec-7-enoyl  (cytosol)
   Genes: pssA

57. Phosphatidylserine decarboxylase (n-C14:1) (rxn09199_c0), EC 4.1.1.65
   phosphatidylserine ditetradec-7-enoyl + 2 H+ => phosphatidylethanolamine ditetradec-7-enoyl + CO2  (cytosol)
   Genes: K6V30_RS00765

58. 6-methyl-trans-oct-2-enoyl-ACP:NAD+ oxidoreductase (A-specific) (rxn05434_c0), EC 1.3.1.0
   6-methyl-trans-oct-2-enoyl-ACP + NADH + H+ => 6-methyl-octanoyl-ACP + NAD  (cytosol)
   Genes: K6V30_RS09525

59. 5-methyl-3-hydroxy-hexanoyl-ACP hydro-lyase (rxn05386_c0), EC 4.2.1.0
   5-methyl-3-hydroxy-hexanoyl-ACP <=> 5-methyl-trans-hex-2-enoyl-ACP + H2O  (cytosol)
   Genes: K6V30_RS09620

60. 5-methyl-trans-hex-2-enoyl-ACP:NAD+ oxidoreductase (A-specific) (rxn05439_c0), EC 1.3.1.0
   NADH + H+ + 5-methyl-trans-hex-2-enoyl-ACP => 5-methyl-hexanoyl-ACP + NAD  (cytosol)
   Genes: K6V30_RS09525

61. Glycerophosphodiester phosphodiesterase (Glycerophosphoglycerol) (rxn08669_c0), EC 3.1.4.46
   Glycerophosphoglycerol + H2O => Glycerol-3-phosphate + Glycerol + H+  (cytosol)
   Genes: K6V30_RS06465 or WP_029425598.1 or K6V30_RS14025

62. Glycerophosphodiester phosphodiesterase (Glycerophosphoserine) (rxn08668_c0), EC 3.1.4.46
   Glycerophosphoserine + H2O <=> L-Serine + H+ + Glycerol-3-phosphate  (cytosol)
   Genes: K6V30_RS06465 or WP_029425598.1 or K6V30_RS14025

63. isotetradecanoyl-CDPdiacylglycerol-serine O-phosphatidyltransferase (rxn10228_c0), EC 2.7.8.8
   CDP-1,2-diisotetradecanoylglycerol + L-Serine => Diisotetradecanoylphosphatidylserine + CMP + 2 H+  (cytosol)
   Genes: pssA

64. isotetradecanoyl-phosphatidylserine decarboxylase (rxn10234_c0), EC 4.1.1.65
   2 H+ + Diisotetradecanoylphosphatidylserine => Diisotetradecanoylphosphatidylethanolamine + CO2  (cytosol)
   Genes: K6V30_RS00765

65. Phosphatidylserine syntase (n-C16:1) (rxn09209_c0), EC 2.7.8.8
   CDP-1,2-dihexadec-9-enoylglycerol + L-Serine => phosphatidylserine dihexadec-9-enoyl + CMP + 2 H+  (cytosol)
   Genes: pssA

66. Phosphatidylserine decarboxylase (n-C16:1) (rxn09201_c0), EC 4.1.1.65
   2 H+ + phosphatidylserine dihexadec-9-enoyl => phosphatidylethanolamine dihexadec-9enoyl + CO2  (cytosol)
   Genes: K6V30_RS00765

67. anteisopentadecanoyl-CDPdiacylglycerol-serine O-phosphatidyltransferase (rxn10230_c0), EC 2.7.8.8
   CDP-1,2-dianteisopentadecanoylglycerol + L-Serine => Dianteisopentadecanoylphosphatidylserine + CMP + 2 H+  (cytosol)
   Genes: pssA

68. anteisopentadecanoyl-phosphatidylserine decarboxylase (rxn10236_c0), EC 4.1.1.65
   2 H+ + Dianteisopentadecanoylphosphatidylserine => Dianteisopentadecanoylphosphatidylethanolamine + CO2  (cytosol)
   Genes: K6V30_RS00765

69. anteisoheptadecanoyl-CDPdiacylglycerol-serine O-phosphatidyltransferase (rxn10227_c0), EC 2.7.8.8
   CDP-1,2-dianteisoheptadecanoylglycerol + L-Serine => Dianteisoheptadecanoylphosphatidylserine + CMP + 2 H+  (cytosol)
   Genes: pssA

70. anteisoheptadecanoyl-phosphatidylserine decarboxylase (rxn10233_c0), EC 4.1.1.65
   2 H+ + Dianteisoheptadecanoylphosphatidylserine => Dianteisoheptadecanoylphosphatidylethanolamine + CO2  (cytosol)
   Genes: K6V30_RS00765

71. Phosphatidylserine syntase (n-C18:0) (rxn09210_c0), EC 2.7.8.8
   L-Serine + CDP-1,2-dioctadecanoylglycerol => CMP + 2 H+ + phosphatidylserine dioctadecanoyl  (cytosol)
   Genes: pssA

72. Phosphatidylserine decarboxylase (n-C18:0) (rxn09202_c0), EC 4.1.1.65
   phosphatidylserine dioctadecanoyl + 2 H+ => phosphatidylethanolamine dioctadecanoyl + CO2  (cytosol)
   Genes: K6V30_RS00765

73. Phosphatidylserine syntase (n-C12:0) (rxn09205_c0), EC 2.7.8.8
   L-Serine + CDP-1,2-didodecanoylglycerol => CMP + 2 H+ + phosphatidylserine didodecanoyl  (cytosol)
   Genes: pssA

74. Phosphatidylserine decarboxylase (n-C12:0) (rxn09197_c0), EC 4.1.1.65
   phosphatidylserine didodecanoyl + 2 H+ => phosphatidylethanolamine didodecanoyl + CO2  (cytosol)
   Genes: K6V30_RS00765

75. isopentadecanoyl-CDPdiacylglycerol-serine O-phosphatidyltransferase (rxn10229_c0), EC 2.7.8.8
   CDP-1,2-diisopentadecanoylglycerol + L-Serine => CMP + 2 H+ + Diisopentadecanoylphosphatidylserine  (cytosol)
   Genes: pssA

76. isopentadecanoyl-phosphatidylserine decarboxylase (rxn10235_c0), EC 4.1.1.65
   Diisopentadecanoylphosphatidylserine + 2 H+ => Diisopentadecanoylphosphatidylethanolamine + CO2  (cytosol)
   Genes: K6V30_RS00765

77. isoheptadecanoyl-CDPdiacylglycerol-serine O-phosphatidyltransferase (rxn10226_c0), EC 2.7.8.8
   CDP-1,2-diisoheptadecanoylglycerol + L-Serine => Diisoheptadecanoylphosphatidylserine + CMP + 2 H+  (cytosol)
   Genes: pssA

78. isoheptadecanoyl-phosphatidylserine decarboxylase (rxn10232_c0), EC 4.1.1.65
   2 H+ + Diisoheptadecanoylphosphatidylserine => Diisoheptadecanoylphosphatidylethanolamine + CO2  (cytosol)
   Genes: K6V30_RS00765

79. Phosphatidylserine syntase (n-C18:1) (rxn09211_c0), EC 2.7.8.8
   L-Serine + CDP-1,2-dioctadec-11-enoylglycerol => phosphatidylserine dioctadec-11-enoyl + CMP + 2 H+  (cytosol)
   Genes: pssA

80. Phosphatidylserine decarboxylase (n-C18:1) (rxn09203_c0), EC 4.1.1.65
   2 H+ + phosphatidylserine dioctadec-11-enoyl => phosphatidylethanolamine dioctadec-11-enoyl + CO2  (cytosol)
   Genes: K6V30_RS00765

81. Phosphatidylserine syntase (n-C16:0) (rxn09208_c0), EC 2.7.8.8
   L-Serine + CDP-1,2-dihexadecanoylglycerol => CMP + 2 H+ + phosphatidylserine dihexadecanoyl  (cytosol)
   Genes: pssA

82. Phosphatidylserine decarboxylase (n-C16:0) (rxn09200_c0), EC 4.1.1.65
   phosphatidylserine dihexadecanoyl + 2 H+ => phosphatidylethanolamine dihexadecanoyl + CO2  (cytosol)
   Genes: K6V30_RS00765

83. glycerol-3-phosphate acyltransferase (C16:0) (rxn08549_c0), EC 2.3.1.15
   Palmitoyl-ACP + 2 H+ + Glycerol-3-phosphate => 1-hexadecanoyl-sn-glycerol 3-phosphate + ACP  (cytosol)
   Genes: K6V30_RS05430

84. Phosphatidylglycerol synthase (n-C18:0) (rxn09113_c0), EC 2.7.8.5
   Glycerol-3-phosphate + CDP-1,2-dioctadecanoylglycerol => CMP + Phosphatidylglycerophosphate dioctadecanoyl  (cytosol)

85. phosphatidylglycerol phosphate phosphatase (n-C18:0) (rxn09106_c0), EC 3.1.3.27
   Phosphatidylglycerophosphate dioctadecanoyl + H2O => Phosphatidylglycerol dioctadecanoyl + Phosphate + H+  (cytosol)
   Genes: K6V30_RS21135

86. stearoyl-cardiolipin synthase (rxn10336_c0)
   2 Phosphatidylglycerol dioctadecanoyl => Glycerol + Stearoylcardiolipin (B. subtilis)  (cytosol)

87. NADH dehydrogenase (menaquinone-8 & 0 protons) (rxn08971_c0), EC 1.6.5.3
   Menaquinone 8 + NADH + H+ => Menaquinol 8 + NAD  (cytosol)
   Genes: WP_109115459.1

88. 7-methyl-3-hydroxy-octanoyl-ACP hydro-lyase (rxn05390_c0), EC 4.2.1.0
   7-methyl-3-hydroxy-octanoyl-ACP <=> H2O + 7-methyl-trans-oct-2-enoyl-ACP  (cytosol)
   Genes: K6V30_RS09620

89. 7-methyl-trans-oct-2-enoyl-ACP:NAD+ oxidoreductase (A-specific) (rxn05440_c0), EC 1.3.1.0
   NADH + 7-methyl-trans-oct-2-enoyl-ACP + H+ => NAD + 7-methyl-octanoyl-ACP  (cytosol)
   Genes: K6V30_RS09525

90. 12-methyl-trans-tetra-dec-2-enoyl-ACP:NAD+ oxidoreductase (A-specific) (rxn05437_c0), EC 1.3.1.0
   12-methyl-trans-tetra-dec-2-enoyl-ACP + NADH + H+ => 12-methyl-tetra-decanoyl-ACP + NAD  (cytosol)
   Genes: K6V30_RS09525

91. dihydroorotic acid (menaquinone-8) (rxn08336_c0), EC 1.3.3.1
   S-Dihydroorotate + Menaquinone 8 => Orotate + Menaquinol 8  (cytosol)
   Genes: WP_008765799.1

92. ATP:L-selenomethione S-adenosyltransferase (rxn03264_c0), EC 2.5.1.6
   Selenomethionine + H2O + ATP => Se-Adenosylselenomethionine + Phosphate + PPi + H+  (cytosol)
   Genes: metK

93. NAD kinase (dTTP) (rxn10060_c0), EC 2.7.1.23
   TTP + NAD => dTDP + NADP + H+  (cytosol)
   Genes: K6V30_RS08050

94. palmitoyl-lipoteichoic acid synthesis (n=24), linked, N-acetylglucosamine substituted (rxn10307_c0), EC 2.7.8.-
   Palmitoyllipoteichoic acid (n=24), linked, unsubstituted + 24 UDP-N-acetylglucosamine <=> Palmitoyllipoteichoic acid (n=24), linked, N-acetyl-D-glucosamine + 24 UDP  (cytosol)
   Genes: K6V30_RS22115 or WP_109115660.1

95. methionyl aminopeptidase (rxn12638_c0)
   gly-pro-L + H2O => Glycine + L-Proline  (cytosol)
   Genes: WP_008762048.1 or WP_010538313.1

96. phosphatidylglycerol phosphate phosphatase (n-C16:1) (rxn09105_c0), EC 3.1.3.27
   Phosphatidylglycerophosphate dihexadec-9-enoyl + H2O => Phosphatidylglycerol dihexadec-9-enoyl + Phosphate + H+  (cytosol)
   Genes: K6V30_RS21135

97. FACOAL150(anteiso) (rxn05248_c0), EC 6.2.1.3
   fa4 + ATP + CoA => fa4coa + PPi + AMP  (cytosol)
   Genes: WP_109114851.1 or K6V30_RS02875 or WP_109115281.1 or K6V30_RS06240 or K6V30_RS15455

98. isotetradecanoyl-phosphatidate cytidylyltransferase (rxn10222_c0), EC 2.7.7.41
   1,2-diisotetradecanoyl-sn-glycerol 3-phosphate + CTP => PPi + H+ + CDP-1,2-diisotetradecanoylglycerol  (cytosol)
   Genes: K6V30_RS08600

99. N-Acetyl-D-glucosamine(anhydrous)N-Acetylmuramyl-tetrapeptide beta -1,4-N-acetylglucosaminidase (rxn08078_c0)
   N-Acetyl-D-glucosamine(anhydrous)N-Acetylmuramyl-tetrapeptide + H2O <=> N-Acetyl-D-glucosamine + 1,6-anhydrous-N-Acetylmuramyl-tetrapeptide  (cytosol)
   Genes: WP_109115428.1

100. anhydrous-N-Acetylmuramyl-tetrapeptide amidase (rxn08124_c0)
   H2O + 1,6-anhydrous-N-Acetylmuramyl-tetrapeptide <=> L-alanine-D-glutamate-meso-2,6-diaminoheptanedioate-D-alanine + 1,6-anhydrous-N-Acetylmuramate  (cytosol)
   Genes: K6V30_RS25145 or K6V30_RS10860

101. N-Acetyl-D-glucosamine(anhydrous)N-Acetylmuramyl-tetrapeptide amidase (rxn08076_c0)
   H2O + N-Acetyl-D-glucosamine(anhydrous)N-Acetylmuramyl-tetrapeptide <=> L-alanine-D-glutamate-meso-2,6-diaminoheptanedioate-D-alanine + N-Acetyl-D-glucosamine(anhydrous)N-Acetylmuramic acid  (cytosol)
   Genes: K6V30_RS25145 or K6V30_RS10860

102. N-Acetyl-D-glucosamine(anhydrous)N-Acetylmuramyl-tripeptide amidase (rxn08073_c0)
   N-Acetyl-D-glucosamine(anhydrous)N-Acetylmuramyl-tripeptide + H2O <=> L-alanine-D-glutamate-meso-2,6-diaminoheptanedioate + N-Acetyl-D-glucosamine(anhydrous)N-Acetylmuramic acid  (cytosol)
   Genes: K6V30_RS25145 or K6V30_RS10860

103. anhydrous-N-Acetylmuramyl-tripeptide amidase (rxn08123_c0)
   1,6-anhydrous-N-Acetylmuramyl-tripeptide + H2O <=> 1,6-anhydrous-N-Acetylmuramate + L-alanine-D-glutamate-meso-2,6-diaminoheptanedioate  (cytosol)
   Genes: K6V30_RS25145 or K6V30_RS10860

104. anteisopentadecanoyl-lipoteichoic acid synthesis (n=24), linked, N-acetylglucosamine substituted (rxn10314_c0), EC 2.7.8.-
   Anteisopentadecanoyllipoteichoic acid (n=24), linked, unsubstituted + 24 UDP-N-acetylglucosamine <=> Anteisopentadecanoyllipoteichoic acid (n=24), linked, N-acetyl-D-glucosamine + 24 UDP  (cytosol)
   Genes: K6V30_RS22115 or WP_109115660.1

105. 8-methyl-trans-dec-2-enoyl-ACP:NAD+ oxidoreductase (A-specific) (rxn05435_c0), EC 1.3.1.0
   8-methyl-trans-dec-2-enoyl-ACP + NADH + H+ => 8-methyl-decanoyl-ACP + NAD  (cytosol)
   Genes: K6V30_RS09525

106. 14-methyl-trans-pentadec-2-enoyl-ACP:NAD+ oxidoreductase (A-specific) (rxn05450_c0), EC 1.3.1.0
   14-methyl-trans-pentadec-2-enoyl-ACP + NADH + H+ => 14-methyl-pentadecanoyl-ACP + NAD  (cytosol)
   Genes: K6V30_RS09525

107. 13-methyl-trans-tetra-dec-2-enoyl-ACP:NAD+ oxidoreductase (A-specific) (rxn05443_c0), EC 1.3.1.0
   13-methyl-trans-tetra-dec-2-enoyl-ACP + NADH + H+ => 13-methyl-tetra-decanoyl-ACP + NAD  (cytosol)
   Genes: K6V30_RS09525

108. Undecaprenyl-diphospho-N-acetylmuramoyl-(N-acetylglucosamine)- (rxn03406_c0), EC 6.3.1.2
   Undecaprenyl-diphospho-N-acetylmuramoyl-(N-acetylglucosamine)-L-alanyl-D-glutamyl-L-lysyl-D-alanyl-D-alanine + ATP + NH3 => Undecaprenyl-diphospho-N-acetylmuramoyl-(N-acetylglucosamine)-L-alanyl-D-glutaminyl-L-lysyl-D-alanyl-D-alanine + ADP + Phosphate + H+  (cytosol)
   Genes: WP_070750803.1

109. myo-Inositol-1-phosphate synthase (rxn00609_c0)
   Inositol 1-phosphate <=> D-glucose-6-phosphate  (cytosol)
   Genes: K6V30_RS21140

110. 10-methyl-trans-undec-2-enoyl-ACP:NAD+ oxidoreductase (A-specific) (rxn05448_c0), EC 1.3.1.0
   10-methyl-trans-undec-2-enoyl-ACP + NADH + H+ => 10-methyl-undecanoyl-ACP + NAD  (cytosol)
   Genes: K6V30_RS09525

111. 6-methyl-trans-hept-2-enoyl-ACP:NAD+ oxidoreductase (A-specific) (rxn05446_c0), EC 1.3.1.0
   6-methyl-trans-hept-2-enoyl-ACP + NADH + H+ => 6-methyl-heptanoyl-ACP + NAD  (cytosol)
   Genes: K6V30_RS09525

112. 11-methyl-3-hydroxy-dodecanoyl-ACP hydro-lyase (rxn05398_c0), EC 4.2.1.0
   11-methyl-3-hydroxy-dodecanoyl-ACP <=> 11-methyl-trans-dodec-2-enoyl-ACP + H2O  (cytosol)
   Genes: K6V30_RS09620

113. 11-methyl-trans-dodec-2-enoyl-ACP:NAD+ oxidoreductase (A-specific) (rxn05442_c0), EC 1.3.1.0
   NADH + H+ + 11-methyl-trans-dodec-2-enoyl-ACP => 11-methyl-dodecanoyl-ACP + NAD  (cytosol)
   Genes: K6V30_RS09525

114. guanylate kinase (GMP:dATP) (rxn09562_c0)
   H+ + dATP + GMP <=> GDP + dADP  (cytosol)
   Genes: gmk

115. RNA transcription (rxn13784_c0)
   => RNA transcription  (cytosol)
   Genes: (rpoB or rpoC) and WP_109116232.1 and WP_022300746.1 and K6V30_RS19730 and WP_008762051.1 and (rpoB or rpoC) and nusA and mnmC2